Biotin metabolism in Saccharopolyspora erythraea NRRL 2338
Subsystem of KBase model GCF_000062885.1, a genome-scale metabolic model of Saccharopolyspora erythraea NRRL 2338. It holds 3 reactions and 4 genes.
The model file names no subsystems; reactions are grouped by the subsystem or pathway that their identifiers have in BiGG, VMH, KEGG or MetaCyc, so a group may be only a fragment of its pathway.

- L-Alanine + H+ + Pimeloyl-CoA -> CoA + CO2 + 8-Amino-7-oxononanoate in the cytosol. 6-Carboxyhexanoyl-CoA:L-alanine C-carboxyhexanoyltransferase (decarboxylating) (EC 2.3.1.47), encoded by SACE_RS22725 and SACE_RS04775. KEGG R03210.
- S-Adenosyl-L-methionine + 8-Amino-7-oxononanoate <-> 7-8-Diaminononanoate + S-Adenosyl-4-methylthio-2-oxobutanoate in the cytosol. S-Adenosyl-L-methionine:8-amino-7-oxononanoate aminotransferase (EC 2.6.1.62), encoded by SACE_RS22720. KEGG R03231.
- ATP + CO2 + 7-8-Diaminononanoate -> ADP + Phosphate + 3 H+ + Dethiobiotin in the cytosol. 7,8-Diaminononanoate:carbon-dioxide cyclo-ligase (EC 6.3.3.3), encoded by bioD [SACE_RS04780]. KEGG R03182.